Pathway: Aminobenzoate degradation - Micromonospora sp. FIMYZ51
KEGG pathway micf00627
Organism: Micromonospora sp. FIMYZ51 (Prokaryotes > Bacteria > Actinomycetota > Micromonospora)
Genes are placed on KEGG's reference pathway by orthology. The organism may not use every step.
Only part of this genome's gene assignments is listed here.
Class: Metabolism > Xenobiotics biodegradation and metabolism

[Reactions]
- 4-Hydroxyphenylglyoxylate => 4-Hydroxybenzaldehyde. 4-Hydroxyphenylglyoxylate <=> 4-Hydroxybenzaldehyde + CO2 (R02672, EC 4.1.1.7). Catalysed by benzoylformate decarboxylase: mdlC (QQG74_05245).
- 2-Aminophenol => 2-Aminomuconate semialdehyde. 2-Aminophenol + Oxygen <=> 2-Aminomuconate semialdehyde (R05405, EC 1.13.11.74). Catalysed by 2-aminophenol/2-amino-5-chlorophenol 1,6-dioxygenase subunit alpha: QQG74_13365.
- alpha-Oxo-benzeneacetic acid => Benzaldehyde. alpha-Oxo-benzeneacetic acid <=> Benzaldehyde + CO2 (R01764, EC 4.1.1.7). Catalysed by benzoylformate decarboxylase: mdlC.
